AGORA2 Klebsiella pneumoniae JH1: Glutamate metabolism
Organism: Klebsiella pneumoniae JH1
12 reactions and 16 genes.
Reactions are grouped by the subsystem they have in other AGORA2 strains.

1. D-Glutamate hydro-lyase (cyclizing) (GLUHL)
   D-Glutamate <-> 5-Oxo-D-proline + H2O  (cytoplasm)
   Genes: JH1_RS0107005

2. glutamate racemase (GLUR), EC 5.1.1.3
   D-Glutamate <-> L-glutamate  (cytoplasm)
   Genes: 1037890.3.400.peg

3. L-Alanine Transaminase (ALATA_L), EC 2.6.1.2
   2-Oxoglutarate + L-alanine <-> L-glutamate + Pyruvate  (cytoplasm)
   Genes: 1037890.3.1901.peg

4. ATP:L-glutamate 1-phosphotransferase (G1PT)
   ATP + L-glutamate + H+ <-> ADP + L-Glutamyl 1-phosphate  (cytoplasm)
   Genes: JH1_RS0100090 or WP_002916508.1

5. Glutamine Synthetase (GLNS), EC 6.3.1.2
   ATP + L-glutamate + Ammonium -> ADP + L-glutamine + H+ + phosphate  (cytoplasm)
   Genes: 1037890.3.474_18.peg

6. glutaminase (GLUN), EC 1.4.1.13, 1.4.7.1, 3.5.1.2, 3.5.1.38, 4.3.3.6, 6.3.4.2, 6.3.5.2, 6.3.5.4, 6.3.5.5
   L-glutamine + H2O -> L-glutamate + Ammonium  (cytoplasm)
   Genes: 1037890.3.2055.peg

7. Glutamate Decarboxylase (GLUDC), EC 4.1.1.15
   L-glutamate + H+ -> 4-Aminobutanoate + CO2  (cytoplasm)
   Genes: WP_004149805.1

8. 4-aminobutyrate transaminase (ABTA), EC 2.6.1.19
   4-Aminobutanoate + 2-Oxoglutarate -> L-glutamate + Succinic semialdehyde  (cytoplasm)
   Genes: JH1_RS0121260 or JH1_RS0122825

9. L-Glutamate:NADP+ oxidoreductase (transaminating) (GLUOX), EC 1.4.1.13
   2 L-glutamate + NADP+ <-> 2-Oxoglutarate + L-glutamine + H+ + NADPH  (cytoplasm)
   Genes: (JH1_RS0109025 or JH1_RS0108085) and JH1_RS0108090

10. glutamate synthase (NADH2) (GLUSx), EC 1.4.1.13
   2-Oxoglutarate + L-glutamine + H+ + NADH -> 2 L-glutamate + NAD+  (cytoplasm)
   Genes: 1037890.3.1591_2.peg or 1037890.3.1592_1.peg

11. 1-pyrroline-5-carboxylate dehydrogenase (P5CD), EC 1.5.1.12
   1-Pyrroline-5-carboxylate + 2 H2O + NAD+ -> L-glutamate + H+ + NADH  (cytoplasm)
   Genes: JH1_RS0114360

12. 1-pyrroline-5-carboxylate dehydrogenase (PUTA3), EC 1.5.1.12
   L-Glutamate 5-semialdehyde + H2O + NAD+ -> L-glutamate + 2 H+ + NADH  (cytoplasm)
   Genes: JH1_RS0114360

Genes: JH1_RS0121260, JH1_RS0122825, 1037890.3.1901.peg, JH1_RS0100090, WP_002916508.1, 1037890.3.474_18.peg, WP_004149805.1, JH1_RS0107005, 1037890.3.2055.peg, JH1_RS0109025, JH1_RS0108085, JH1_RS0108090, 1037890.3.400.peg, 1037890.3.1591_2.peg, 1037890.3.1592_1.peg, JH1_RS0114360